Transport, Outer Membrane in Streptococcus agalactiae 2603V R
Subsystem of EMBL GEMs Streptococcus agalactiae 2603V R, a genome-scale metabolic model of Streptococcus agalactiae 2603V R. It holds 6 reactions and 1 gene.
The model file names no subsystems; reactions are grouped by the subsystem or pathway that their identifiers have in BiGG, VMH, KEGG or MetaCyc, so a group may be only a fragment of its pathway.

- 2-Dehydro-D-gluconate [extracellular space] ⇌ 2-Dehydro-D-gluconate [periplasm]. Ketogluconate transport via diffusion  extracellular to periplasm, no gene assigned.
- 4-Hydroxybenzaldehyde [extracellular space] ⇌ 4-Hydroxybenzaldehyde [periplasm]. 4-hydroxybenzaldehyde transport via diffusion (extracellular to periplasm), no gene assigned.
- Adenosine [extracellular space] ⇌ Adenosine [periplasm]. Adenosine transport via diffusion (extracellular to periplasm), no gene assigned.
- Benzaldehyde [periplasm] ⇌ Benzaldehyde [extracellular space]. Benzaldehyde transport via diffusion (Extra-organism to periplasm), no gene assigned.
- 4-Hydroxyphenylacetate [extracellular space] ⇌ 4-Hydroxyphenylacetate [periplasm]. 4-hydroxyphenylacetate transport via diffusion (extracellular to periplasm), encoded by NP_688536.1.
- Uridine [extracellular space] ⇌ Uridine [periplasm]. Uridine transport via diffusion (extracellular to periplasm), no gene assigned.